One subsystem of AGORA2 Escherichia coli P0304816 12, a genome-scale metabolic model of Escherichia coli P0304816 12, version 2.01: 15 reactions and 12 genes.

1. 4-hydroxy-tetrahydrodipicolinate synthase
   L-Aspartate 4-semialdehyde + Pyruvate ⇌ 4-hydroxy-tetrahydrodipicolinate + Water + proton  (cytosol)
   Genes: 1116188.3.2585.peg

2. 4-hydroxy-tetrahydrodipicolinate reductase
   4-hydroxy-tetrahydrodipicolinate + proton + Nicotinamide adenine dinucleotide - reduced ⇌ Water + Nicotinamide adenine dinucleotide + 2,3,4,5-Tetrahydrodipicolinate  (cytosol)
   Genes: 1116188.3.4837.peg

3. tetrahydrodipicolinate succinylase, EC 2.3.1.117
   Water + Succinyl-CoA + 2,3,4,5-Tetrahydrodipicolinate → Coenzyme A + N-Succinyl-2-L-amino-6-oxoheptanedioate  (cytosol)
   Genes: 1116188.3.133.peg

4. succinyldiaminopimelate transaminase, EC 2.6.1.17
   2-Oxoglutarate + N-Succinyl-LL-2,6-diaminoheptanedioate ⇌ L-glutamate + N-Succinyl-2-L-amino-6-oxoheptanedioate  (cytosol)
   Genes: 1116188.3.3582_8.peg

5. 5-aminopentanoate:2-oxoglutarate aminotransferase, EC 2.6.1.48
   5-Aminopentanoate + 2-Oxoglutarate ⇌ L-glutamate + 5-Oxopentanoate  (cytosol)

6. glutarate-semialdehyde:NAD+ oxidoreductase, EC 1.2.1.20
   Water + Nicotinamide adenine dinucleotide + 5-Oxopentanoate ⇌ Glutarate + 2 proton + Nicotinamide adenine dinucleotide - reduced  (cytosol)

7. glutaryl-CoA synthetase, EC 6.2.1.6
   ATP + Coenzyme A + Glutarate → ADP + glutaryl-CoA(5-) + hydrogenphosphate  (cytosol)

8. N-acetyl-L,L-diaminopimelate deacetylase, EC 3.5.1.47
   Water + N6-Acetyl-LL-2,6-diaminoheptanedioate ⇌ LL-2,6-Diaminoheptanedioate + Acetate  (cytosol)
   Genes: 1116188.3.4128_17.peg

9. diaminopimelate epimerase, EC 5.1.1.7
   LL-2,6-Diaminoheptanedioate ⇌ meso-2,6-Diaminoheptanedioate  (cytosol)
   Genes: ECP030481612_RS21050

10. diaminopimelate decarboxylase, EC 4.1.1.20
   meso-2,6-Diaminoheptanedioate + proton → Carbon dioxide + L-lysine  (cytosol)
   Genes: 1116188.3.2286_21.peg or 1116188.3.4144_22.peg

11. Lysine 2,3-aminomutase (EC 5.4.3.2)
   L-lysine ⇌ (3S)-3,6-Diaminohexanoate  (cytosol)
   Genes: ECP030481612_RS22870

12. lysine decarboxylase, EC 4.1.1.18
   proton + L-lysine → 1,5-Diaminopentane + Carbon dioxide  (cytosol)
   Genes: ECP030481612_RS22855 or ECP030481612_RS00745

13. Cadaverine aminotranferase
   1,5-Diaminopentane + 2-Oxoglutarate → L-glutamate + Water + proton + Piperideine  (cytosol)

14. Piperideine dehydrogenase, EC 1.5.1
   2 Water + Nicotinamide adenine dinucleotide + Piperideine → 5-Aminopentanoate + proton + Nicotinamide adenine dinucleotide - reduced  (cytosol)

15. succinyl-diaminopimelate desuccinylase, EC 3.5.1.18
   Water + N-Succinyl-LL-2,6-diaminoheptanedioate → LL-2,6-Diaminoheptanedioate + Succinate  (cytosol)
   Genes: 1116188.3.2577.peg

Subsystem: Lysine metabolism